Glycolysis / Gluconeogenesis in Clostridium botulinum Ba4 str. 657
Subsystem of 515621.3 (emmamglass/PATHGENN), a genome-scale metabolic model of Clostridium botulinum Ba4 str. 657. It holds 32 reactions and 54 genes.
The model file names no subsystems; reactions are grouped by the subsystem or pathway that their identifiers have in BiGG, VMH, KEGG or MetaCyc, so a group may be only a fragment of its pathway.
Identifiers like cbi:CLJ_B0342 are KEGG genes, often of other species, which seem to stand in for this genome's matching genes.

1. Protein-N(pai)-phosphohistidine:sugar N(pai)-phosphotransferase, EC 2.7.1.69
   Protein N-pros-phosphohistidine + ALPHA-D-GLUCOSE <=> Protein histidine + 6-O-phosphonato-alpha-D-glucopyranose  (cytosol)
   Genes: cbi:CLJ_B0342 or cbi:CLJ_B0333 or cbi:CLJ_B0344 or cbi:CLJ_B0325 or cbi:CLJ_B2981 or cbi:CLJ_B1441 or cbi:CLJ_B0322 or cbi:CLJ_B3064

2. Protein-N(pai)-phosphohistidine:sugar N(pai)-phosphotransferase, EC 2.7.1.69
   Salicin + Protein N-pros-phosphohistidine <=> Salicin-6P + Protein histidine  (cytosol)
   Genes: cbi:CLJ_B0333 or cbi:CLJ_B0344 or cbi:CLJ_B0325 or cbi:CLJ_B3064

3. Salicin 6-phosphate glucohydrolase, EC 3.2.1.86
   Salicin-6P + H2O <=> Saligenin + beta-D-Glucose 6-phosphate  (cytosol)
   Genes: cbi:CLJ_B3646 or cbb:CLD_1716 or cbi:CLJ_B1242

4. Arbutin 6-phosphate glucohydrolase, EC 3.2.1.86
   Arbutin-6P + H2O <=> Quinol + beta-D-Glucose 6-phosphate  (cytosol)
   Genes: cbi:CLJ_B3646 or cbb:CLD_1716 or cbi:CLJ_B1242

5. Glucose-6-Phosphate Isomerase, EC 5.1.3.15, 5.3.1.9
   D-glucose-6-phosphate <=> beta-D-Glucose 6-phosphate  (cytosol)
   Genes: cbi:CLJ_B3559

6. Glucose-6-Phosphate Isomerase, EC 5.3.1.9
   beta-D-Glucose 6-phosphate <=> D-fructose-6-phosphate  (cytosol)
   Genes: cbi:CLJ_B3559

7. Glucokinase, EC 2.7.1.1, 2.7.1.2
   ATP + beta-D-Glucose <=> ADP + H+ + beta-D-Glucose 6-phosphate  (cytosol)
   Genes: jas:FJQ89_01375 or byi:BYI23_A007240 or cbi:CLJ_B1711 or rdp:RD2015_3675 or lga:LGAS_0197

8. Protein-N(pai)-phosphohistidine:sugar N(pai)-phosphotransferase, EC 2.7.1.69
   Ursin + Protein N-pros-phosphohistidine <=> Arbutin-6P + Protein histidine  (cytosol)
   Genes: cbi:CLJ_B0333 or cbi:CLJ_B0344 or cbi:CLJ_B0325 or cbi:CLJ_B3064

9. RXN-6182, EC 5.3.1.9
   6-O-phosphonato-alpha-D-glucopyranose <=> 6-O-phosphonato-beta-D-fructofuranose  (cytosol)
   Genes: cbi:CLJ_B3559

10. D-fructose 1,6-diphosphatase, EC 3.1.3.11
   1,6-di-O-phosphonato-beta-D-fructofuranose + H2O <=> Phosphate + 6-O-phosphonato-beta-D-fructofuranose  (cytosol)
   Genes: cbo:CBO2616 or cbi:CLJ_B0592

11. 6-phosphofructokinase, EC 2.7.1.11
   ATP + 6-O-phosphonato-beta-D-fructofuranose <=> ADP + H+ + 1,6-di-O-phosphonato-beta-D-fructofuranose  (cytosol)
   Genes: cbl:CLK_2805 or cbi:CLJ_B2197

12. 1,6-Diphosphofructose aldolase, EC 4.1.2.13
   1,6-di-O-phosphonato-beta-D-fructofuranose <=> Glycerone-phosphate + Glyceraldehyde3-phosphate  (cytosol)
   Genes: cbi:CLJ_B0240

13. Triosephosphate Isomerase, EC 5.3.1.1
   Glyceraldehyde3-phosphate <=> Glycerone-phosphate  (cytosol)
   Genes: cbi:CLJ_B0276 or acac:EYQ97_01095

14. 3-phosphoglyceraldehyde dehydrogenase, EC 1.2.1.12, 1.2.1.59
   Phosphate + Glyceraldehyde3-phosphate + NAD <=> 1,3-Bisphospho-D-glycerate + NADH + H+  (cytosol)
   Genes: cbi:CLJ_B1144 or cbo:CBO0226

15. 3-PGK, EC 2.7.2.3
   3-Phosphoglycerate + ATP <=> ADP + 1,3-Bisphospho-D-glycerate  (cytosol)
   Genes: dsd:GD606_04755 or cbi:CLJ_B0275

16. D-glyceraldehyde 3-phosphate:NADP+ oxidoreductase, EC 1.2.1.9
   H2O + NADP + Glyceraldehyde3-phosphate <=> NADPH + 2 H+ + 3-Phosphoglycerate  (cytosol)
   Genes: cbi:CLJ_B1296

17. 2-Phospho-D-glycerate 2,3-phosphomutase, EC 5.4.2.1, 5.4.2.11, 5.4.2.12
   3-Phosphoglycerate <=> 2-Phospho-D-glycerate  (cytosol)
   Genes: cbi:CLJ_B0277

18. 14-3-2-protein, EC 4.2.1.11
   2-Phospho-D-glycerate <=> H2O + Phosphoenolpyruvate  (cytosol)
   Genes: cbi:CLJ_B0278

19. ATP:pyruvate 2-O-phosphotransferase, EC 2.7.1.40
   ADP + Phosphoenolpyruvate + H+ <=> ATP + Pyruvate  (cytosol)
   Genes: cbi:CLJ_B3675

20. (S)-Lactate:NAD+ oxidoreductase, EC 1.1.1.27
   NAD + L-Lactate <=> NADH + Pyruvate + H+  (cytosol)
   Genes: cbi:CLJ_B1617 or acg:AWM71_04715

21. pyruvate dehydrogenase E1 component alpha subunit, EC 1.2.4.1, 2.2.1.6, 4.1.1.1
   Pyruvate + TPP + H+ => 2-Hydroxyethyl-ThPP + CO2  (cytosol)
   Genes: lsz:JCM16776_1646 or leo:AMK43_02720

22. 2-(alpha-Hydroxyethyl)thiamine diphosphate:lipoamide, EC 1.2.4.1
   Lipoamide + 2-Hydroxyethyl-ThPP <=> TPP + S-Acetyldihydrolipoamide  (cytosol)
   Genes: lsz:JCM16776_1646 or leo:AMK43_02720

23. DIHYDLIPACETRANS-RXN, EC 2.3.1.12
   Dihydrolipoamide + Acetyl-CoA <=> CoA + S-Acetyldihydrolipoamide  (cytosol)
   Genes: dor:Desor_4331 or cbi:CLJ_B1742

24. pyruvate synthase, EC 1.2.7.-, 1.2.7.1
   CoA + Pyruvate + 2 Oxidizedferredoxin <=> CO2 + Acetyl-CoA + H+ + 2 Reducedferredoxin  (cytosol)
   Genes: cbo:CBO3422 or cbi:CLJ_B3730 or cbi:CLJ_B1234 or cbi:CLJ_B2987

25. Gtp:Oxaloacetate Carboxy-Lyase (Adding Gtp;Phosphoenolpyruvate-Forming), EC 4.1.1.32
   Oxaloacetate + GTP <=> CO2 + GDP + Phosphoenolpyruvate  (cytosol)
   Genes: tbz:BK011_03200

26. ATP:alpha-D-glucose 6-phosphotransferase, EC 2.7.1.1, 2.7.1.2
   ATP + ALPHA-D-GLUCOSE <=> ADP + H+ + 6-O-phosphonato-alpha-D-glucopyranose  (cytosol)
   Genes: jas:FJQ89_01375 or byi:BYI23_A007240 or cbi:CLJ_B1711 or rdp:RD2015_3675 or lga:LGAS_0197

27. Phosphoglucomutase, EC 5.4.2.2, 5.4.2.5
   Glucose-1-phosphate <=> D-glucose-6-phosphate  (cytosol)
   Genes: stur:STURON_00823 or cbi:CLJ_B3381 or cbi:CLJ_B3958

28. ALCOHOL-DEHYDROG-RXN, EC 1.1.1.1, 1.1.1.71
   Ethanol + NAD <=> NADH + H+ + Acetaldehyde  (cytosol)
   Genes: mta:Moth_1911 or cbi:CLJ_B0401 or tex:Teth514_0627 or dsa:Desal_0467

29. Aldehyde Dehydrogenase, Putative (Aldh), EC 1.2.1.3, 1.2.1.5
   H2O + NAD + Acetaldehyde <=> Acetate + NADH + 2 H+  (cytosol)
   Genes: cbi:CLJ_B1148

30. Acetyl-Coa Synthetase, EC 6.2.1.1
   ATP + CoA + Acetate => PPi + AMP + Acetyl-CoA + H+  (cytosol)
   Genes: rch:RUM_09930

31. Enzyme N6-(Dihydrolipoyl)Lysine:Nad+ Oxidoreductase; Dihydrolipoyl Dehydrogenase, EC 1.8.1.4
   Dihydrolipoamide-E + NAD <=> Enzyme N6-(lipoyl)lysine + NADH + H+  (cytosol)
   Genes: cbi:CLJ_B0772 or cbi:CLJ_B1743

32. Itp:Oxaloacetate Carboxy-Lyase (Adding Itp; Phosphoenolpyruvate-Forming), EC 4.1.1.32
   Oxaloacetate + ITP => CO2 + Phosphoenolpyruvate + IDP  (cytosol)
   Genes: tbz:BK011_03200